P2_D5 (Mvgnu/glyclact), a genome-scale metabolic model of an organism or community that the file does not name: subsystems with one or two reactions
The model file names no subsystems; reactions are grouped by the subsystem or pathway that their identifiers have in BiGG, VMH, KEGG or MetaCyc, so a group may be only a fragment of its pathway.

- Coenzyme A + 3-Oxoadipyl-CoA → Acetyl-CoA + Succinyl-CoA in the cytosol. 3-oxoadipyl-CoA thiolase (EC 2.3.1.16, 2.3.1.174), no gene assigned.
- 4-Carboxymuconolactone + H+ → 5-Oxo-4,5-dihydrofuran-2-acetate + CO2 in the cytosol. 4 carboxymuconolactone decarboxylase (EC 4.1.1.44), encoded by NAIGPMMC_00050.
Subsystem: Benzoate degradation

- H2O + Salicin 6-phosphate ⇌ 2-(Hydroxymethyl)phenol + Beta D glucose 6 phosphate in the cytosol. Salicin 6-phosphate glucohydrolase, encoded by NAIGPMMC_02328.
- H+ + Pyruvate + Thiamine diphosphate → CO2 + Hydroxy ethyl Thiamin diphosphate in the cytosol. Acetolactate synthase (EC 2.2.1.6), no gene assigned.
Subsystem: Energy Production and Conversion

- Arbutin 6-phosphate + H2O → Beta D glucose 6 phosphate + Hydroquinone in the cytosol. Arbutin 6-phosphate glucohydrolase, encoded by NAIGPMMC_02328.
- (S)-2-Acetolactate + H+ → R Acetoin + CO2 in the cytosol. Acetolactate decarboxylase (EC 4.1.1.5), encoded by NAIGPMMC_03832.
Subsystem: Carbohydrate Metabolism

- FMN C17H19N4O9P + H2O → Phosphate + Riboflavin C17H20N4O6 in the cytosol. Acid phosphatase (FMN) (EC 3.1.3.102, 3.1.3.2), encoded by NAIGPMMC_00130 or NAIGPMMC_00965 or NAIGPMMC_02756 or NAIGPMMC_03055.
Subsystem: Riboflavin metabolism

- ATP + H+ + Selenate → Adenylylselenate + Diphosphate in the cytosol. Selenate adenylyltransferase (EC 2.7.7.4), no gene assigned.
- Adenylylselenate + ATP → 3'-Phosphoadenylylselenate + ADP + H+ in the cytosol. Adenylyl-selenate kinase (EC 2.7.1.25), no gene assigned.
Subsystem: Selenoamino acid metabolism

- Acetamide [extracellular space] → Acetamide [cytosol]. Acetamide transport, extracellular, no gene assigned.
- Biotin [cytosol] ⇌ Biotin [extracellular space]. Release of biotin across the basolatral membrane, no gene assigned.
Subsystem: Transport of unknown mechanism

- 2-Aminoethylphosphonate + Pyruvate → Phosphonoacetaldehyde + L-Alanine + H+ in the cytosol. 2 aminoethylphosphonate pyruvate transaminase (EC 2.6.1.37), no gene assigned.
Subsystem: aminophosphonate metabolism

- 5-amino-1-(5-phospho-D-ribosyl)imidazole + H2O → 4-Amino-5-hydroxymethyl-2-methylpyrimidine + Glycolaldehyde + 0.5 O2 + Phosphate in the cytosol. 4 amino 5 hydroxymethyl 2 methylpyrimidine synthetase, encoded by NAIGPMMC_00311 or NAIGPMMC_03530.
Subsystem: Coenzymes and prosthetic groups

- 5-amino-1-(5-phospho-D-ribosyl)imidazole + CO2 ⇌ 5-amino-1-(5-phospho-D-ribosyl)imidazole-4-carboxylate + H+ in the cytosol. Phosphoribosylaminoimidazole carboxylase (EC 4.1.1.21), encoded by NAIGPMMC_00302.
Subsystem: IMP Biosynthesis

- 2 Hydrogen peroxide → 2 H2O + O2 in the cytosol. Catalase (EC 1.11.1.21, 1.11.1.6), encoded by NAIGPMMC_00902 or NAIGPMMC_01064 or NAIGPMMC_01071.
- 2 H+ + 2 Superoxide anion → Hydrogen peroxide + O2 in the cytosol. Superoxide dismutase (EC 1.15.1.1), encoded by NAIGPMMC_02686.
Subsystem: ROS Detoxification

- CDP-Diacylglycerol Hp specific + H2O → CMP + 2 H+ + Phosphatidic acid Hp specific in the cytosol. CDAPPA HP (EC 3.6.1.26), encoded by NAIGPMMC_01805.
- CTP + H+ + Phosphatidic acid Hp specific ⇌ CDP-Diacylglycerol Hp specific + Diphosphate in the cytosol. DASYN HP (EC 2.7.7.41), no gene assigned.
Subsystem: Glycerolipid Synthesis

- H2O [cytosol] + 4 UDPglucose [cytosol] → Cellulose (n=4 repeating units) [periplasm] + 4 H+ [cytosol] + 4 UDP [cytosol]. Cellulose synthase  UDP forming, encoded by NAIGPMMC_02713 and NAIGPMMC_02714 and NAIGPMMC_02715.
- Cellulose (n=4 repeating units) + H2O → 2 Cellobiose in the periplasm. Endo 1 4 D glucanase cellolose, encoded by NAIGPMMC_02707.
Subsystem: Cell Envelope Biosynthesis, Cellulose Metabolism

- Cellobiose + Phosphate ⇌ D-Glucose 1-phosphate + D-Glucose in the cytosol. Cellobiose phosphorylase (EC 2.4.1.20), encoded by NAIGPMMC_02143.
Subsystem: Cellulose Metabolism

- CTP + D-Tagatose 6-phosphate → CDP + H+ + D-Tagatose 1,6-biphosphate in the cytosol. CT6PT, encoded by NAIGPMMC_01171.
- D-Tagatose 6-phosphate + UTP → H+ + D-Tagatose 1,6-biphosphate + UDP in the cytosol. UT6PT, encoded by NAIGPMMC_01171.
Subsystem: Galactose metabolism

- Hydrogen cyanide + Thiosulfate → H+ + Sulfite + Thiocyanate in the cytosol. Cyanide sulfurtransferase (EC 2.8.1.1), encoded by NAIGPMMC_01995 or NAIGPMMC_04067.
Subsystem: Sulfite metabolism

- L-2,4-Diaminobutanoate + 2-Oxoglutarate + H+ ⇌ L-Aspartate 4-semialdehyde + L-Glutamate in the cytosol. DABA aminotransferase, no gene assigned.
Subsystem: Alternate Carbon and Nitrogen source, Ectoine Metabolism

- Folate + H+ + Nicotinamide adenine dinucleotide - reduced → 7,8-Dihydrofolate + Nicotinamide adenine dinucleotide in the cytosol. Dihydrofolate:NAD+ oxidoreductase (EC 1.5.1.3), no gene assigned.
Subsystem: Folate biosynthesis

- 7,8-Dihydrofolate + H+ + Nicotinamide adenine dinucleotide - reduced → Nicotinamide adenine dinucleotide + 5,6,7,8-Tetrahydrofolate in the cytosol. Dihydrofolate reductase (NAD+) (EC 1.5.1.3), no gene assigned.
Subsystem: One carbon pool by folate

- D-2,3-Diketo 4-deoxy-epi-inositol + H2O → 2-Deoxy-5-keto-D-gluconic acid + H+ in the cytosol. D-2,3-Diketo 4-deoxy-epi-inositol dehydratase (EC 3.7.1), encoded by NAIGPMMC_01940 and NAIGPMMC_01943.
- Coenzyme A + Malonate semialdehyde + Nicotinamide adenine dinucleotide → Acetyl-CoA + CO2 + Nicotinamide adenine dinucleotide - reduced in the cytosol. Methylmalonate-semialdehyde dehydrogenase (malonic semialdehyde) (EC 1.2.1.18, 1.2.1.27), encoded by NAIGPMMC_01939.
Subsystem: Inositol Metabolism

- 2,3-diketo-5-methylthio-1-phosphopentane + H2O → 1,2-Dihydroxy-5-(methylthio)pent-1-en-3-one + Phosphate in the cytosol. Enolase-phosphatase E1 (EC 3.1.3.77), encoded by NAIGPMMC_04207.
Subsystem: Methionine Salvage

- ATP + Coenzyme A + Octanoate (n-C8:0) → AMP + Octanoyl-CoA (n-C8:0CoA) + Diphosphate in the cytosol. Fatty-acid--CoA ligase (octanoate) (EC 6.2.1.3), no gene assigned.
Subsystem: Fatty acid activation

- Formate + Nicotinamide adenine dinucleotide → CO2 + Nicotinamide adenine dinucleotide - reduced in the cytosol. Formate dehydrogenase (EC 1.2.1.2), encoded by NAIGPMMC_00279 or NAIGPMMC_02679 or NAIGPMMC_02683 or NAIGPMMC_03753.
Subsystem: Methane metabolism

- Flavin mononucleotide reduced C17H21N4O9P + O2 + Taurine → Aminoacetaldehyde C2H5NO + FMN C17H19N4O9P + H2O + H+ + Sulfite in the cytosol. FMN dependent monooxygenase  taurine, no gene assigned.
- 3 H2O + Hydrogen sulfide + 3 Nicotinamide adenine dinucleotide phosphate ⇌ 5 H+ + 3 Nicotinamide adenine dinucleotide phosphate - reduced + Sulfite in the cytosol. Sulfite reductase  NADPH2 (EC 1.8.1.2), encoded by NAIGPMMC_01659 or NAIGPMMC_02601.
Subsystem: Phosphate and sulfur

- FMN C17H19N4O9P + H+ + Nicotinamide adenine dinucleotide phosphate - reduced → Flavin mononucleotide reduced C17H21N4O9P + Nicotinamide adenine dinucleotide phosphate in the cytosol. FMN reductase  NADPH dependent, encoded by NAIGPMMC_02490.
Subsystem: Membrane bioenergetics

- 2 Reduced ferredoxin + H+ + Nicotinamide adenine dinucleotide phosphate ⇌ 2 Oxidized ferredoxin + Nicotinamide adenine dinucleotide phosphate - reduced in the cytosol. Ferredoxin---NADP+ reductase (EC 1.18.1.2), encoded by NAIGPMMC_02563.
Subsystem: Photosynthesis

- Farnesyl diphosphate + Isopentenyl diphosphate → Geranylgeranyl diphosphate + Diphosphate in the cytosol. Farnesyltranstransferase (EC 2.5.1.29), encoded by NAIGPMMC_00407.
Subsystem: Cholesterol metabolism

- 5 L Glutamyl L alanine → 5-Oxoproline + L-Alanine in the cytosol. GGLUCT2, no gene assigned.
Subsystem: Membrane Metabolism

- D-Glucarate [extracellular space] + H+ [extracellular space] → D-Glucarate [cytosol] + H+ [cytosol]. D-glucarate transport via proton symport, reversible, encoded by NAIGPMMC_01894.
Subsystem: Putative Transporters

- (R)-S-Lactoylglutathione ⇌ Reduced glutathione + Methylglyoxal in the cytosol. Glyoxalase I; Ni-dependent (EC 4.4.1.5), encoded by NAIGPMMC_01037.
- D-Fructose 6-phosphate + Phosphate → Acetyl phosphate + D-Erythrose 4-phosphate + H2O in the cytosol. Phosphoketolase (fructose-6-phosphate utilizing), encoded by NAIGPMMC_01866.
Subsystem: Calvin cycle/Pentose phosphate pathway

- 2 Reduced glutathione + Hydrogen peroxide → Oxidized glutathione + 2 H2O in the cytosol. Glutathione peridoxase (EC 1.11.1.9), encoded by NAIGPMMC_00451 or NAIGPMMC_03373.
- 5-Oxoproline + ATP + 2 H2O → ADP + L-Glutamate + H+ + Phosphate in the cytosol. 5-Oxoproline amidohydrolase (ATP-hydrolysing) (ir) (EC 3.5.2.9), encoded by NAIGPMMC_00860 or (NAIGPMMC_00860 and NAIGPMMC_00861).
Subsystem: Glutathione metabolism

- Hydrogen [cytosol] + 2 H+ [cytosol] + Menaquinone 8 [cytosol] → 2 H+ [extracellular space] + Menaquinol 8 [cytosol]. Hydrogenase (menaquinone8: 2 protons), encoded by NAIGPMMC_01169.
Subsystem: Energy Metabolism

- Geranylgeranyl diphosphate + 7 Isopentenyl diphosphate + H+ → 7 Diphosphate + Undecaprenyl diphosphate in the cytosol. IPDPUDCT, no gene assigned.
Subsystem: Polyprenyl Metabolism

- (S)-2-Aceto-2-hydroxybutanoate → (R)-3-Hydroxy-3-methyl-2-oxopentanoate in the cytosol. Ketol-acid reductoisomerase, no gene assigned.
- (R)-3-Hydroxy-3-methyl-2-oxopentanoate + H+ + Nicotinamide adenine dinucleotide phosphate - reduced → (R)-2,3-Dihydroxy-3-methylpentanoate + Nicotinamide adenine dinucleotide phosphate in the cytosol. Ketol-acid reductoisomerase, (R)-2,3-Dihydroxy-3-methylpentanoate forming, no gene assigned.
Subsystem: Amino acid metabolism: Valine, Leucine and Isoleucine biosynthesis

- Acetyl-CoA + 20 H+ + 7 Malonyl CoA + 14 Nicotinamide adenine dinucleotide phosphate - reduced → 7 CO2 + 8 Coenzyme A + 6 H2O + Hexadecanoate (n-C16:0) + 14 Nicotinamide adenine dinucleotide phosphate in the cytosol. B-ketoacyl synthetase (palmitate, n-C16:0) (EC 2.3.1.41, 2.3.1.85), encoded by NAIGPMMC_03335.
Subsystem: Fatty acid elongation

- 2-Oxoglutarate + L-Lysine ⇌ L 2 Aminoadipate 6 semialdehyde + L-Glutamate in the cytosol. R00457, no gene assigned.
Subsystem: L-alpha-aminoadipic acid (L-AAA) biosynthesis

- L-Methionine ⇌ D-Methionine in the cytosol. METRR, encoded by NAIGPMMC_03943.
Subsystem: Cysteine and methionine metabolism

- Coenzyme A + (S)-Methylmalonate semialdehyde + Nicotinamide adenine dinucleotide → CO2 + Nicotinamide adenine dinucleotide - reduced + Propanoyl-CoA in the cytosol. (S)-Methylmalonate semialdehyde:NAD+ oxidoreductase (CoA-propanoylating) (EC 1.2.1.27), no gene assigned.
- Flavin adenine dinucleotide oxidized + Propanoyl-CoA ⇌ Flavin adenine dinucleotide reduced + Propenoyl-CoA in the cytosol. PPNDH2, no gene assigned.
Subsystem: Propanoate metabolism

- H2O + Nicotinamide adenine dinucleotide ⇌ AMP + NMN + 2 H+ in the cytosol. NAD diphosphatase, peroxisomal, encoded by NAIGPMMC_03948.
Subsystem: Lipid Metabolism

- Nitrite [cytosol] ⇌ Nitrite [extracellular space]. Nitrite transport, extracellular, encoded by NAIGPMMC_01012.
- Zinc [extracellular space] → Zinc [cytosol]. Cation Diffusion Facilitator (Cdf) Tcdb:2.A.4.2.3, encoded by NAIGPMMC_01319.
Subsystem: Channel-type facilitator

- L-Carnosine + H2O → Beta-Alanine + L-Histidine in the cytosol. Nalpha-(beta-alanyl)-L-histidine hydrolase IR, encoded by NAIGPMMC_01287 or NAIGPMMC_03294.
Subsystem: beta-Alanine metabolism

- H+ + Ammonia ⇌ Ammonium in the cytosol. Ammomnium proton dissociation, spontaneous (no gene).
Subsystem: Other

- ATP + H2O → ADP + H+ + Phosphate in the cytosol. Nucleoside-triphosphatase (ATP) (EC 3.6.1.15, 3.6.1.3, 3.6.1.5, 3.6.1.8, 3.6.3.1, 3.6.3.10, 3.6.3.11, 3.6.3.12, 3.6.3.14, 3.6.3.15, 3.6.3.16, 3.6.3.17, 3.6.3.18, 3.6.3.19, 3.6.3.2, 3.6.3.20, 3.6.3.21, 3.6.3.22, 3.6.3.23, 3.6.3.24, 3.6.3.25, 3.6.3.26, 3.6.3.27, 3.6.3.28, 3.6.3.29, 3.6.3.3, 3.6.3.30, 3.6.3.31, 3.6.3.32, 3.6.3.33, 3.6.3.34, 3.6.3.35, 3.6.3.36, 3.6.3.37, 3.6.3.38, 3.6.3.39, 3.6.3.4, 3.6.3.40, 3.6.3.41, 3.6.3.42, 3.6.3.43, 3.6.3.44, 3.6.3.46, 3.6.3.47, 3.6.3.48, 3.6.3.49, 3.6.3.5, 3.6.3.50, 3.6.3.51, 3.6.3.52, 3.6.3.53, 3.6.3.54, 3.6.3.6, 3.6.3.7, 3.6.3.8, 3.6.3.9, 3.6.4.1, 3.6.4.10, 3.6.4.11, 3.6.4.12, 3.6.4.13, 3.6.4.2, 3.6.4.3, 3.6.4.4, 3.6.4.5, 3.6.4.6, 3.6.4.7, 3.6.4.8, 3.6.4.9), encoded by NAIGPMMC_02955 or NAIGPMMC_04487.
- ATP + H2O → ADP + H+ + Phosphate in the cytosol. ATP maintenance requirement (EC 3.6.1.15, 3.6.1.3, 3.6.1.5), no gene assigned.
Subsystem: Biomass and maintenance functions

- ATP [cytosol] + H2O [cytosol] + Ornithine [extracellular space] → ADP [cytosol] + H+ [cytosol] + Ornithine [cytosol] + Phosphate [cytosol]. Ornithine transport via ABC system (EC 3.6.3.21), encoded by NAIGPMMC_04196.
Subsystem: ORN transport

- Dihydrosirohydrochlorin + Nicotinamide adenine dinucleotide phosphate → H+ + Nicotinamide adenine dinucleotide phosphate - reduced + Sirohydrochlorin in the cytosol. PC2DHG, encoded by NAIGPMMC_03327.
Subsystem: Porphyrin and chlorophyll metabolism

- H2O + O2 + Phenethylamine → Hydrogen peroxide + Ammonium + Phenylacetaldehyde in the cytosol. Phenethylamine oxidase (EC 1.4.3.21, 1.4.3.22, 1.4.3.4, 1.4.3.6), no gene assigned.
- O2 + Phenylpyruvate → 2-Hydroxyphenylacetate + CO2 in the cytosol. Phenylpyruvate:oxygen oxidoreductase (hydroxylating,decarboxylating) (EC 1.13.11.27), encoded by NAIGPMMC_00915.
Subsystem: Phenylalanine metabolism

- ATP + Glycine + 5-Phospho-beta-D-ribosylamine ⇌ ADP + N1-(5-Phospho-D-ribosyl)glycinamide + H+ + Phosphate in the cytosol. Phosphoribosylamine---glycine ligase (EC 6.3.4.13), no gene assigned.
Subsystem: Purine metabolism (De novo)

- H+ + Phenylpyruvate → CO2 + Phenylacetaldehyde in the cytosol. Phenylpyruvate decarboxylase (EC 4.1.1.-, 4.1.1.43), encoded by NAIGPMMC_00115.
Subsystem: Aromatic Compounds Degradation, Phenylacetyl CoA Catabolom

- Alpha-D-Ribose 5-phosphate + Uracil → H2O + Pseudouridine 5 phosphate in the cytosol. Pseudouridylate synthase, encoded by NAIGPMMC_04525.
Subsystem: Translation

- 2 H+ + 2 Superoxide anion → Hydrogen peroxide + O2 in the periplasm. Superoxide dismutase (EC 1.15.1.1), encoded by NAIGPMMC_01042.
Subsystem: superoxide radicals degradation

- H+ + Nicotinamide adenine dinucleotide phosphate - reduced + Succinyl-CoA ⇌ Coenzyme A + Nicotinamide adenine dinucleotide phosphate + Succinic semialdehyde in the cytosol. Succinyl-coA reductase (NADPH) (EC 1.2.1.76), encoded by NAIGPMMC_00876.
Subsystem: Oxidoreduction of electron transfer metabolites

- L-Cysteine + 1-deoxy-D-xylulose + Oxidized ferredoxin + L-Tyrosine → 4-Hydroxy-benzyl alcohol + 4-Methyl-5-(2-hydroxyethyl)-thiazole + CO2 + Reduced ferredoxin + H2O + 2 H+ + Ammonium + Pyruvate in the cytosol. Thiazole synthesis from xylulose, encoded by NAIGPMMC_00421.
- H2O + Thiamin → 4-Amino-5-hydroxymethyl-2-methylpyrimidine + 4-Methyl-5-(2-hydroxyethyl)-thiazole + H+ in the cytosol. Thiaminase (EC 3.5.99.2), encoded by NAIGPMMC_00123.
Subsystem: Thiamine metabolism

- H2O + UDP-N-acetyl-D-glucosamine ⇌ N-Acetyl-D-mannosamine + H+ + UDP in the cytosol. UDP-N-acetyl-D-glucosamine 2-epimerase (Hydrolysis) (EC 3.2.1.183, 5.1.3.14, 5.1.3.7), encoded by NAIGPMMC_02628.
Subsystem: Aminosugar metabolism

- 2 H2O + O2 + Urate → Allantoin + CO2 + Hydrogen peroxide in the cytosol. Uricase (EC 1.7.3.3), encoded by NAIGPMMC_01249 and NAIGPMMC_04189 and NAIGPMMC_04202 and NAIGPMMC_04203.
Subsystem: Nucleotides and nucleic acids